A KEGG organism pathway
Organism: Carya illinoinensis (pecan) (Eukaryotes > Plants > Eudicots > Walnut family)
Derived from the reference map by orthology, which does not show that the pathway is active here.

## Reaction sequence 1
1. Nitrate => Nitrite. Nitrite + NAD+ + H2O <=> Nitrate + NADH + H+ (R00794, EC 1.7.1.1, 1.7.1.2). Catalysed by nitrate reductase (NAD(P)H): 122310369, 122313651. Alternatively: Nitrite + NADP+ + H2O <=> Nitrate + NADPH + H+ (R00796, EC 1.7.1.2, 1.7.1.3). Catalysed by nitrate reductase (NAD(P)H): 122310369, 122313651.
2. Nitrite => Ammonia. Ammonia + 2 H2O + 6 Oxidized ferredoxin <=> Nitrite + 6 Reduced ferredoxin + 6 H+ (R00790, EC 1.7.7.1). Catalysed by ferredoxin-nitrite reductase: 122313170.

Name of this pathway: Nitrogen cycle - Carya illinoinensis (pecan)
KEGG pathway cill01310
Class: Pathway map

## Modules complete in this genome
- Assimilatory nitrate reduction, nitrate => ammonia (M00531)
